One subsystem of Gut microbiome atlas model msp_0321, a genome-scale metabolic model of [Clostridium] sp. CAG:411 (metagenomic species pangenome msp_0321): 11 reactions.
The model file names no subsystems; reactions are grouped by the subsystem or pathway that their identifiers have in BiGG, VMH, KEGG or MetaCyc, so a group may be only a fragment of its pathway.

1. Oxalosuccinate:NADP+ oxidoreductase (decarboxylating), EC 1.1.1.42
   H+ + Oxalosuccinate -> CO2 + 2-Oxoglutarate  (cytosol)

2. 2-oxoglutarate:ferredoxin oxidoreductase (decarboxylating), EC 1.2.7.3
   CoA + 2-Oxoglutarate + 2 Oxidizedferredoxin -> CO2 + 2 H+ + Succinyl-CoA + 2 Reducedferredoxin  (cytosol)

3. (S)-malate:NAD+ oxidoreductase, EC 1.1.1.37
   NAD + L-Malate <-> NADH + Oxaloacetate + H+  (cytosol)

4. Pyruvate:carbon-dioxide ligase (ADP-forming), EC 6.4.1.1
   ATP + Pyruvate + H2CO3 <-> ADP + Phosphate + Oxaloacetate + H+  (cytosol)

5. Citrate oxaloacetate-lyase ((pro-3S)-CH2COO- -> acetyl-CoA), EC 2.3.3.1, 2.3.3.3, 4.1.3.7
   H2O + Acetyl-CoA + Oxaloacetate -> CoA + H+ + Citrate  (cytosol)

6. citrate hydro-lyase, EC 4.2.1.3, 4.2.1.4
   Citrate <-> H2O + cis-Aconitate  (cytosol)

7. isocitrate hydro-lyase, EC 4.2.1.3
   Isocitrate <-> H2O + cis-Aconitate  (cytosol)

8. (S)-Malate hydro-lyase, EC 4.2.1.2
   L-Malate <-> H2O + Fumarate  (cytosol)

9. Succinate:ubiquinone oxidoreductase, EC 1.3.5.1
   Succinate + Q <-> Fumarate + QH2  (cytosol)

10. Isocitrate:NADP+ oxidoreductase (decarboxylating), EC 1.1.1.42
   NADPH + H+ + Oxalosuccinate -> NADP + Isocitrate  (cytosol)

11. Isocitrate:NAD+ oxidoreductase (decarboxylating), EC 1.1.1.41, 1.1.1.286
   NAD + Isocitrate -> NADH + CO2 + 2-Oxoglutarate  (cytosol)

Subsystem: Citrate cycle (TCA cycle)